EMBL GEMs Bacteroides luti DSM 26991: Glutamate metabolism
Organism: Bacteroides luti DSM 26991
6 reactions and 8 genes.
The model file names no subsystems; reactions are grouped by the subsystem or pathway that their identifiers have in BiGG, VMH, KEGG or MetaCyc, so a group may be only a fragment of its pathway.

1. Glutaminase, EC 6.3.5.5
   L-Glutamine + H2O → L-Glutamate + Ammonium  (periplasm)
   Genes: WP_073401343.1 or WP_073402827.1

2. Glutamine synthetase, EC 6.3.1.2
   ATP + L-Glutamate + Ammonium → ADP + L-Glutamine + H+ + Phosphate  (cytosol)
   Genes: WP_073401834.1 or WP_073403986.1

3. Glutaminase, EC 6.3.5.5
   L-Glutamine + H2O → L-Glutamate + Ammonium  (cytosol)
   Genes: WP_073402827.1

4. Glutamate dehydrogenase  NAD, EC 1.4.1.4
   L-Glutamate + H2O + NAD+ → 2-Oxoglutarate + H+ + NADH + Ammonium  (cytosol)
   Genes: WP_073403571.1

5. Glutamate dehydrogenase (NADP), EC 1.4.1.4
   L-Glutamate + H2O + NADP+ ⇌ 2-Oxoglutarate + H+ + NADPH + Ammonium  (cytosol)
   Genes: WP_073403571.1 or WP_073403581.1

6. Glutamate synthase (NADPH), EC 1.4.1.13
   2-Oxoglutarate + L-Glutamine + H+ + NADPH → 2 L-Glutamate + NADP+  (cytosol)
   Genes: WP_073401237.1 and WP_073401239.1